blankName (SysBioChalmers/Yarrowia_Multifactor): Transport, ER membrane to mitochondrial membrane
Organism: Yarrowia lipolytica CLIB122
4 reactions.

reaction | equation | compartment | EC | gene rule | PMID
3759g: phosphatidate transport, ER membrane-mitochondrial membrane | phosphatidate [endoplasmic reticulum membrane] ⇌ phosphatidate [mitochondrial membrane] | several | - | - | -
3765g: phosphatidyl-L-serine transport, ER membrane-mitochondrial membrane | phosphatidyl-L-serine [endoplasmic reticulum membrane] ⇌ phosphatidyl-L-serine [mitochondrial membrane] | several | - | - | -
3773g: phosphatidylethanolamine transport, mitochondrial membrane-ER membrane | phosphatidylethanolamine [mitochondrial membrane] ⇌ phosphatidylethanolamine [endoplasmic reticulum membrane] | several | - | - | -
3781g: phosphatidylcholine transport, ER membrane-mitochondrial membrane | phosphatidylcholine [endoplasmic reticulum membrane] ⇌ phosphatidylcholine [mitochondrial membrane] | several | - | - | -